One subsystem of AGORA2 Escherichia coli KTE84, a genome-scale metabolic model of Escherichia coli KTE84, version 2.01: 5 reactions and 2 genes.

1. GD1b synthase
   CMP-N-acetyl-beta-neuraminate(2-) + ganglioside GM1 <=> CMP + GD1b + H+  (cytosol)
   Genes: A1W3_RS16715

2. GD2 synthase
   N-Acetyl-D-galactosaminyl-1,4-beta-N-acetylneuraminyl-2,3-alpha-D- galactosyl-1,4-beta-D-glucosylceramide + CMP-N-acetyl-beta-neuraminate(2-) <=> CMP + GD2 + H+  (cytosol)
   Genes: A1W3_RS16715

3. GQ1 synthase
   CMP-N-acetyl-beta-neuraminate(2-) + GT1a <=> CMP + GQ1 + H+  (cytosol)
   Genes: A1W3_RS16715

4. GT1b synthase
   CMP-N-acetyl-beta-neuraminate(2-) + N-acetylneuraminosyl-D-galactosyl-N-acetyl-D-galactosaminyl-(N-acetylneuraminosyl)-D-galactosyl-D-glucosylceramide dianion <=> CMP + GT1b + H+  (cytosol)
   Genes: A1W3_RS16715

5. Sialidase, Cytosol (Neu2)
   GT1b + H2O => N-acetylneuraminate + GD1b  (cytosol)
   Genes: WP_000871488.1

Subsystem: O-glycan degradation